Organism: Vibrio cholerae serotype O1 (strain ATCC 39541 / Classical Ogawa 395 / O395)
Category: Metabolite Pathway / Metabolic
Propagated by homology from SMP0653498

Description
The metabolism of 1-Acyl-sn-glycero-3-phosphoethanolamine compounds represents a tightly coordinated sequence of biosynthetic and degradative processes that connect lipid metabolism with central carbon pathways such as glycolysis. The pathway typically begins with the formation of glycerol 3-phosphate, generated through the NADPH-dependent reduction of dihydroxyacetone phosphate (DHAP) by glycerol-3-phosphate dehydrogenase, linking the lipid pathway to glycolytic intermediates. This glycerol 3-phosphate then serves as a foundational scaffold for phospholipid biosynthesis. In the first acylation step, glycerol-3-phosphate acyltransferase transfers an acyl group from a corresponding acyl-CoA (such as lauroyl-, myristoyl-, or palmitoyl-CoA) to the sn-1 position, producing a lysophosphatidic acid (LysoPA) species. A second acyl chain, typically unsaturated, is added at the sn-2 position by 1-acylglycerol-3-phosphate O-acyltransferase, forming a fully acylated phosphatidic acid (PA). This PA is then activated by CDP-diglyceride synthetase using cytidine triphosphate (CTP) to yield CDP-diacylglycerol (CDP-DG), a key intermediate in the biosynthesis of phospholipids. Through the action of phosphatidylserine synthase, L-serine is incorporated to form phosphatidylserine (PS), which is subsequently decarboxylated by phosphatidylserine decarboxylase to produce phosphatidylethanolamine (PE). This PE can then undergo N-acylation of its ethanolamine headgroup, catalyzed by phospholipase A1, which transfers an additional acyl group (often saturated) from an acyl-CoA to form 1-Acyl-sn-glycero-3-phosphoethanolamine (N-acyl-PE). At this point, the N-acyl-PE molecule may function as a membrane-associated signaling or structural lipid. However, it can also be routed back into central metabolism. Glycerophosphoryl diester phosphodiesterase hydrolyzes the compound to yield 1-acyl-sn-glycerol 3-phosphate, ethanolamine, and a proton. The liberated ethanolamine is further catabolized by ethanolamine ammonia-lyase, which converts it into acetaldehyde and ammonia. Acetaldehyde is then oxidized by acetaldehyde dehydrogenase in the presence of NAD⁺ and Coenzyme A to form acetyl-CoA, a core metabolic intermediate that feeds directly into the TCA cycle or glycolysis via the acetyl-CoA.

Pathway: 1-Acyl-sn-glycero-3-phosphoglycerol (N-C14:1) metabolism (SMP0702110)